One subsystem of ModelinRefCondition_hpyr (SystemsBioinformatics/cbmpy), a genome-scale metabolic model of an organism or community that the file does not name: 10 reactions.
The model file names no subsystems; reactions are grouped by the subsystem or pathway that their identifiers have in BiGG, VMH, KEGG or MetaCyc, so a group may be only a fragment of its pathway.

- NAD+ + H2O + Imidazole-4-acetaldehyde => 2 H+ + NADH + Imidazole-4-acetate in the cytosol. Imidazole acetaldeyde dehydrogenase (EC 1.2.1.3), no gene assigned.
- ATP + alpha-D-Ribose 5-phosphate <=> H+ + AMP + 5-Phospho-alpha-D-ribose 1-diphosphate in the cytosol. phosphoribosylpyrophosphate synthetase (EC 2.7.6.1), no gene assigned.
- ATP + 5-Phospho-alpha-D-ribose 1-diphosphate => Diphosphate + 1-(5-Phosphoribosyl)-ATP in the cytosol. ATP phosphoribosyltransferase (EC 2.4.2.17), no gene assigned.
- H2O + 1-(5-Phosphoribosyl)-ATP => H+ + Diphosphate + 1-(5-Phosphoribosyl)-AMP in the cytosol. phosphoribosyl-ATP pyrophosphatase (EC 3.6.1.31), no gene assigned.
- H2O + 1-(5-Phosphoribosyl)-AMP => 1-(5-Phosphoribosyl)-5-[(5-phosphoribosylamino)methylideneamino]imidazole-4-carboxamide in the cytosol. phosphoribosyl-AMP cyclohydrolase (EC 3.5.4.19), no gene assigned.
- L-Glutamine + 5-[(5-phospho-1-deoxyribulos-1-ylamino)methylideneamino]-1-(5-phosphoribosyl)imidazole-4-carboxamide => H+ + L-Glutamate + 5-Amino-1-(5-Phospho-D-ribosyl)imidazole-4-carboxamide + D-erythro-1-(Imidazol-4-yl)glycerol 3-phosphate in the cytosol. Imidazole-glycerol-3-phosphate synthase (EC 2.4.2.-, 4.1.3.-, 4.3.2.), no gene assigned.
- D-erythro-1-(Imidazol-4-yl)glycerol 3-phosphate => H2O + 3-(Imidazol-4-yl)-2-oxopropyl phosphate in the cytosol. imidazoleglycerol-phosphate dehydratase (EC 4.2.1.19), no gene assigned.
- L-Glutamate + 3-(Imidazol-4-yl)-2-oxopropyl phosphate => 2-Oxoglutarate + L-Histidinol phosphate in the cytosol. histidinol-phosphate transaminase (EC 2.6.1.9), no gene assigned.
- H2O + L-Histidinol phosphate => Phosphate + L-Histidinol in the cytosol. histidinol-phosphatase (EC 3.1.3.15), no gene assigned.
- 2 NAD+ + H2O + L-Histidinol => 3 H+ + 2 NADH + L-Histidine in the cytosol. histidinol dehydrogenase (EC 1.1.1.23), no gene assigned.

Subsystem: Histidine metabolism